Dioxin degradation in Mannheimia haemolytica M42548
Subsystem of Path2Models BMID000000142234, a genome-scale metabolic model of Mannheimia haemolytica M42548. It holds 1 reaction and 1 gene.
The model assigns no subsystems; reactions are grouped by the KEGG pathway of their KEGG reaction, so a group may be only a fragment of its pathway. Arrows are two-way because the pipeline did not curate directions.

1. acetaldehyde:NAD+ oxidoreductase (CoA-acetylating) (MNXR353_i), EC 1.2.1.10
   H(+) + NADH(2-) + acetyl-CoA(4-) <=> CoA + acetaldehyde + NAD(+)  (intracellular)
   Genes: MHH_c26180
   KEGG R00228